Cardiolipin Biosynthesis CL(16:1(9Z)/16:1(9Z)/16:1(9Z)/20:5(5Z,8Z,11Z,14Z,17Z)) (SMP0083930, PW084948)

Organism: Caenorhabditis elegans
Category: Metabolite Pathway / Metabolic

Description
Cardiolipin (CL) is an important component of the inner mitochondrial membrane where it constitutes about 20% of the total lipid composition. It is essential for the optimal function of numerous enzymes that are involved in mitochondrial energy metabolism (Wikipedia). Cardiolipin biosynthesis occurs mainly in the mitochondria, but there also exists an alternative synthesis route for CDP-diacylglycerol that takes place in the endoplasmic reticulum. This second route may supplement this pathway. All membrane-localized enzymes are coloured dark green in the image. First, dihydroxyacetone phosphate (or glycerone phosphate) from glycolysis is used by the cytosolic enzyme glycerol-3-phosphate dehydrogenase [NAD(+)] to synthesize sn-glycerol 3-phosphate. Second, the mitochondrial outer membrane enzyme glycerol-3-phosphate acyltransferase esterifies an acyl-group to the sn-1 position of sn-glycerol 3-phosphate to form 1-acyl-sn-glycerol 3-phosphate (lysophosphatidic acid or LPA). Third, the enzyme 1-acyl-sn-glycerol-3-phosphate acyltransferase converts LPA into phosphatidic acid (PA or 1,2-diacyl-sn-glycerol 3-phosphate) by esterifying an acyl-group to the sn-2 position of the glycerol backbone. PA is then transferred to the inner mitochondrial membrane to continue cardiolipin synthesis. Fourth, magnesium-dependent phosphatidate cytidylyltransferase catalyzes the conversion of PA into CDP-diacylglycerol. Fifth, CDP-diacylglycerol--glycerol-3-phosphate 3-phosphatidyltransferase synthesizes phosphatidylglycerophosphate (PGP). Sixth, phosphatidylglycerophosphatase and protein-tyrosine phosphatase dephosphorylates PGP to form phosphatidylglycerol (PG). Last, cardiolipin synthase catalyzes the synthesis of cardiolipin by transferring a phosphatidyl group from a second CDP-diacylglycerol to PG.

Reactions
1. NADH + Dihydroxyacetone phosphate + Hydrogen Ion => NAD + Glycerol 3-phosphate; enzyme: Glycerol-3-phosphate dehydrogenase [NAD(+)], cytoplasmic (gpdh-2)
2. Palmitoleyl-CoA + Glycerol 3-phosphate => Coenzyme A + LPA(16:1(9Z)/0:0); enzyme: Probable glycerol-3-phosphate acyltransferase, mitochondrial (acl-6)
3. LPA(16:1(9Z)/0:0) + Palmitoleyl-CoA => Coenzyme A + PA(16:1(9Z)/16:1(9Z)); enzyme: Putative 1-acyl-sn-glycerol-3-phosphate acyltransferase acl-1 (acl-1)
4. Transport: PA(16:1(9Z)/16:1(9Z)) [Mitochondrial Outer Membrane] => PA(16:1(9Z)/16:1(9Z)) [Mitochondrial Inner Membrane]
5. Cytidine triphosphate + PA(16:1(9Z)/16:1(9Z)) => CDP-DG(16:1(9Z)/16:1(9Z)) + Pyrophosphate; enzyme: Phosphatidate cytidylyltransferase (cdgs-1); EC 2.7.7.41
6. CDP-DG(16:1(9Z)/16:1(9Z)) + Glycerol 3-phosphate => Cytidine monophosphate + PGP(16:1(9Z)/16:1(9Z)); enzyme: CDP-diacylglycerol--glycerol-3-phosphate 3-phosphatidyltransferase (pgs-1); EC 2.7.8.5
7. PGP(16:1(9Z)/16:1(9Z)) + Water => PG(16:1(9Z)/16:1(9Z)) + Phosphate; enzyme: Uncharacterized protein (F13D11.3)
8. PG(16:1(9Z)/16:1(9Z)) + CDP-DG(16:1(9Z)/20:5(5Z,8Z,11Z,14Z,17Z)) => Cytidine monophosphate + CL(16:1(9Z)/16:1(9Z)/16:1(9Z)/20:5(5Z,8Z,11Z,14Z,17Z)); enzyme: Probable cardiolipin synthase (CMP-forming) (crls-1)

Linked pathways
Glycolysis via Dihydroxyacetone phosphate

Proteins
Probable glycerol-3-phosphate dehydrogenase 2 (gpdh-2, P34517); Probable cardiolipin synthase (CMP-forming) (crls-1, O01916); Uncharacterized protein (F13D11.3, Q19388); CDP-diacylglycerol--glycerol-3-phosphate 3-phosphatidyltransferase (pgs-1, Q9BL79); Phosphatidate cytidylyltransferase (cdgs-1, P53439); Putative 1-acyl-sn-glycerol-3-phosphate acyltransferase acl-1 (acl-1, Q93841); Probable glycerol-3-phosphate acyltransferase, mitochondrial (acl-6, Q22949)

Metabolites
CDP-DG(16:1(9Z)/16:1(9Z)); CDP-DG(16:1(9Z)/20:5(5Z,8Z,11Z,14Z,17Z)); CL(16:1(9Z)/16:1(9Z)/16:1(9Z)/20:5(5Z,8Z,11Z,14Z,17Z)); Coenzyme A; Cytidine monophosphate; Cytidine triphosphate; Dihydroxyacetone phosphate; Glycerol 3-phosphate; Hydrogen Ion; LPA(16:1(9Z)/0:0); NAD; NADH; PA(16:1(9Z)/16:1(9Z)); PG(16:1(9Z)/16:1(9Z)); PGP(16:1(9Z)/16:1(9Z)); Palmitoleyl-CoA; Phosphate; Pyrophosphate; Water

References
PMID 22409430, PMID 28978773, PMID 26121959, PMID 7906398, PMID 9851916, PMID 24449268